One subsystem of iUMN146_1321 (pascalaldo/bigg_models_data), a genome-scale metabolic model of an organism or community that the file does not name: 9 reactions and 14 genes.

1. allantoinase, EC 3.5.2.5
   Allantoin + H2O → Allantoate + H+  (cytosol)
   Genes: UM146_14800

2. NADH:flavorubredoxin oxidoreductase, EC 1.7.1.14
   2 Nitric oxide + Nicotinamide adenine dinucleotide - reduced + H+ → H2O + Nicotinamide adenine dinucleotide + Nitrous oxide  (cytosol)
   Genes: UM146_03040 and UM146_03035

3. Nitrate reductase (Ubiquinol-8)
   Nitrate [periplasm] + Ubiquinol-8 [cytosol] → Nitrite [periplasm] + H2O [periplasm] + Ubiquinone-8 [cytosol]
   Genes: (UM146_05790 and UM146_05775) and UM146_05795 and UM146_05780 and UM146_05785

4. nitrite Reductase (Ubiquinole-8, periplasm)
   Nitrite [periplasm] + 3 Ubiquinol-8 [cytosol] + 2 H+ [periplasm] → Ammonium [periplasm] + 2 H2O [periplasm] + 3 Ubiquinone-8 [cytosol]
   Genes: UM146_20545 and UM146_20550 and UM146_20555 and UM146_20560

5. nitrite Reductase (Menaquinole-8, periplasm)
   Nitrite [periplasm] + 3 Menaquinol 8 [cytosol] + 2 H+ [periplasm] → Ammonium [periplasm] + 3 Menaquinone 8 [cytosol] + 2 H2O [periplasm]
   Genes: UM146_20545 and UM146_20550 and UM146_20555 and UM146_20560

6. Nitrate reductase (Menaquinol-8) (periplasm), EC 1.7.99.4
   Nitrate [periplasm] + Menaquinol 8 [cytosol] → Menaquinone 8 [cytosol] + H2O [periplasm] + Nitrite [periplasm]
   Genes: (UM146_05790 and UM146_05775) and UM146_05795

7. nitric oxide dioxygenase, EC 1.14.12.17
   2 Nitric oxide + 2 O2 + Nicotinamide adenine dinucleotide - reduced → Nicotinamide adenine dinucleotide + 2 Nitrate + H+  (cytosol)
   Genes: UM146_03960

8. nitric oxide dioxygenase, EC 1.14.12.17
   2 Nitric oxide + 2 O2 + Nicotinamide adenine dinucleotide phosphate - reduced → Nicotinamide adenine dinucleotide phosphate + 2 Nitrate + H+  (cytosol)
   Genes: UM146_03960

9. Ureidoglycolate hydrolase, EC 3.5.1.116, 3.5.3.19
   H2O + (-)-Ureidoglycolate + 2 H+ → 2 Ammonium + CO2 + Glyoxylate  (cytosol)
   Genes: UM146_14830

Subsystem: Nitrogen Metabolism